One subsystem of workspaceWorkingMsiModel25Aug (franciscozorrilla/Chalmers-iGEM2018), a genome-scale metabolic model of an organism or community that the file does not name: 26 reactions.

reaction | equation | compartment | EC | gene rule | PMID
HMR_8379 | m02750c + m03111c => m02523c + m03106c | several | 2.4.1.198 | - | -
HMR_8380 | m02040c + m02523c => m01143c + m01252c | several | 3.5.1.89 | - | -
HMR_8381 | m01143c + m02678c => m01597c + m01964c | several | 2.3.-.- | - | -
HMR_8383 | m01734c + m01964c => m01733c + m02483r | several | 2.4.1.- | - | -
HMR_8384 | m01734c + m02483r => m01733c + m02431r | several | 2.4.1.- | - | -
HMR_8385 | m01734c + m02431r => m01733c + m02433r | several | 2.4.1.- | - | -
HMR_8393 | m02433r + m02685c => m00236c + m01781r | several | - | - | -
HMR 8395 | m01781r + m02685c => m00236c + m01782r | several | - | - | -
HMR 8399 | m01782r + m02685c => m00236c + m02020r | several | 2.7.-.- | - | -
HMR_8404 | m02001r + m02020r => m02021r + m02022r | several | - | - | -
HMR_8405 | m02021r + m02040c => m01687r + m02674c | several | 3.1.-.- | - | -
HMR 8397 | m01781r + m02685c => m00236c + m01779r | several | 2.7.-.- | - | -
HMR_8390 | m01734c + m01779r => m01733c + m02461r | several | 2.4.1.- | - | -
HMR_8407 | m02001r + m02461r => m02022r + m02462r | several | - | - | -
HMR_8398 | m01779r + m02685c => m00236c + m02020r | several | - | - | -
HMR_8402 | m01779r + m02001r => m01780r + m02022r | several | - | - | -
HMR_8403 | m01780r + m02040c => m01665r + m02674c | several | 3.1.-.- | - | -
HMR_8394 | m02433r + m02685c => m00236c + m02430r | several | 2.7.-.- | - | -
HMR_8389 | m01734c + m02430r => m01733c + m02432r | several | 2.4.1.- | - | -
HMR_8401 | m02432r + m02685c => m00236c + m02461r | several | - | - | -
HMR_8396 | m02430r + m02685c => m00236c + m01779r | several | - | - | -
HMR_8406 | m02001r + m02433r => m02022r + m02434r | several | - | - | -
HMR_8392 | m02431r + m02685c => m00236c + m02463r | several | 2.7.-.- | - | -
HMR_8388 | m01734c + m02463r => m01733c + m02430r | several | 2.4.1.- | - | -
HMR_8391 | m02483r + m02685c => m00236c + m01783r | several | 2.7.-.- | - | -
HMR_8387 | m01734c + m01783r => m01733c + m02463r | several | 2.4.1.- | - | -

Subsystem: Glycosylphosphatidylinositol (GPI)-anchor biosynthesis